EMBL GEMs Jonquetella anthropi DSM 22815: Glutamate metabolism
Organism: Jonquetella anthropi DSM 22815
4 reactions and 5 genes.
The model file names no subsystems; reactions are grouped by the subsystem or pathway that their identifiers have in BiGG, VMH, KEGG or MetaCyc, so a group may be only a fragment of its pathway.

1. Glutaminase, EC 6.3.5.5
   L-Glutamine + H2O → L-Glutamate + Ammonium  (periplasm)
   Genes: WP_008523137.1

2. Glutamine synthetase, EC 6.3.1.2
   ATP + L-Glutamate + Ammonium → ADP + L-Glutamine + H+ + Phosphate  (cytosol)
   Genes: WP_008522953.1

3. Glutamate synthase (NADPH), EC 1.4.1.13
   2-Oxoglutarate + L-Glutamine + H+ + NADPH → 2 L-Glutamate + NADP+  (cytosol)
   Genes: WP_008519847.1 and WP_008521085.1

4. Glutamate dehydrogenase  NAD, EC 1.4.1.4
   L-Glutamate + H2O + NAD+ → 2-Oxoglutarate + H+ + NADH + Ammonium  (cytosol)
   Genes: WP_008519644.1

Genes: WP_008522953.1, WP_008519644.1, WP_008523137.1, WP_008519847.1, WP_008521085.1